AGORA2 Helicobacter pylori Hp H 34: Pentose phosphate pathway
Organism: Helicobacter pylori Hp H 34
19 reactions and 16 genes.
Reactions are grouped by the subsystem they have in other AGORA2 strains.

1. arabinose isomerase, EC 5.3.1.3
   D-Arabinose ⇌ D-ribulose  (cytoplasm)

2. D-ribulokinase (reversible), EC 2.7.1.16, 2.7.1.47
   ATP + D-ribulose ⇌ ADP + H+ + D-ribulose 5-phosphate(2-)  (cytoplasm)
   Genes: WP_000733551.1 or AYS24_RS01965
   KEGG R01526; MetaNetX MNXR103432

3. Ribulose 5-Phosphate 3-Epimerase, EC 5.1.3.1
   D-ribulose 5-phosphate(2-) ⇌ D-xylulose 5-phosphate(2-)  (cytoplasm)
   Genes: AYS24_RS01115 or WP_000861487.1
   KEGG R01529; MetaNetX MNXR104083

4. D-xylulose-5-phosphate:thiamin diphosphate glycolaldehydetransferase
   H+ + Thiamine diphosphate + D-xylulose 5-phosphate(2-) ⇌ alpha,beta-Dihydroxyethyl-ThDP + Glyceraldehyde 3-phosphate  (cytoplasm)
   Genes: WP_001894619.1

5. Transaldolase, EC 2.2.1.2
   Glyceraldehyde 3-phosphate + Sedoheptulose 7-phosphate ⇌ D-Erythrose 4-phosphate + D-Fructose 6-phosphate  (cytoplasm)
   Genes: 992069.3.157_41.peg
   KEGG R01827; MetaNetX MNXR104715

6. Sedoheptulose 1,7-bisphosphate D-glyceraldehyde-3-phosphate-lyase, EC 4.1.2.13
   Sedoheptulose 1,7-bisphosphate ⇌ Dihydroxyacetone phosphate + D-Erythrose 4-phosphate  (cytoplasm)
   Genes: AYS24_RS02295
   MetaNetX MNXR2186

7. Transketolase, EC 2.2.1.1
   D-Erythrose 4-phosphate + D-xylulose 5-phosphate(2-) ⇌ D-Fructose 6-phosphate + Glyceraldehyde 3-phosphate  (cytoplasm)
   Genes: 992069.3.683_42.peg
   KEGG R01830; MetaNetX MNXR104869

8. Transketolase, EC 2.2.1.1
   alpha-D-Ribose 5-phosphate + D-xylulose 5-phosphate(2-) ⇌ Glyceraldehyde 3-phosphate + Sedoheptulose 7-phosphate  (cytoplasm)
   Genes: 992069.3.683_42.peg
   MetaNetX MNXR104868

9. beta-D-Glucose-6-phosphateNADP+ 1-oxoreductase, EC 1.1.1.49
   beta-D-glucose 6-phosphate + NADP+ ⇌ 6-phospho-D-glucono-1,5-lactone + H+ + NADPH  (cytoplasm)
   Genes: 992069.3.855_46.peg
   MetaNetX MNXR2456

10. Glucose 6-Phosphate Dehydrogenase, EC 1.1.1.363, 1.1.1.49
   D-Glucose 6-phosphate + NADP+ ⇌ 6-phospho-D-glucono-1,5-lactone + H+ + NADPH  (cytoplasm)
   Genes: 992069.3.855_46.peg
   Rhea 15844; KEGG R00835; MetaNetX MNXR99907

11. 6-Phosphogluconolactonase, EC 3.1.1.31
   6-phospho-D-glucono-1,5-lactone + H2O → 6-Phospho-D-gluconate + H+  (cytoplasm)
   Genes: 992069.3.854_31.peg
   Rhea 12559; KEGG R02035; MetaNetX MNXR102539

12. 6-phosphogluconate dehydratase, EC 4.2.1.12
   6-Phospho-D-gluconate → 2-Dehydro-3-deoxy-D-gluconate 6-phosphate + H2O  (cytoplasm)
   Genes: 992069.3.856_2.peg
   MetaNetX MNXR1874

13. 2-dehydro-3-deoxy-phosphogluconate aldolase, EC 4.1.2.14
   2-Dehydro-3-deoxy-D-gluconate 6-phosphate → Glyceraldehyde 3-phosphate + Pyruvate  (cytoplasm)

14. Glucose dehydrogenase (ubiquinone-8 as acceptor), periplasmatic
   D-glucose [periplasm] + H2O [periplasm] + Ubiquinone-8 [cytoplasm] → D-gluconate [periplasm] + H+ [periplasm] + Ubiquinol-8 [cytoplasm]

15. gluconokinase, EC 2.7.1.12
   ATP + D-gluconate → 6-Phospho-D-gluconate + ADP + H+  (cytoplasm)
   Rhea 19436; KEGG R01737; MetaNetX MNXR100390

16. ATP:Sedoheptulose 1-Phosphotransferase, EC 2.7.1.3
   Sedoheptulose + ATP ⇌ Sedoheptulose 1-phosphate + ADP + H+  (cytoplasm)
   Genes: WP_025445459.1
   KEGG R03819

17. Phosphopentomutase, EC 5.4.2.-, 5.4.2.2, 5.4.2.7
   alpha-D-Ribose 1-phosphate ⇌ alpha-D-Ribose 5-phosphate  (cytoplasm)
   Genes: AYS24_RS06810 or WP_001172194.1
   MetaNetX MNXR103115

18. Phosphoribosylpyrophosphate Synthetase, EC 2.7.6.1
   ATP + alpha-D-Ribose 5-phosphate ⇌ AMP + H+ + 5-Phospho-alpha-D-ribose 1-diphosphate  (cytoplasm)
   Genes: AYS24_RS05500 or WP_001884289.1
   MetaNetX MNXR103215

19. 2-Deoxy-D-Ribose 1-Phosphate 1, 5-Phosphomutase Ec:5.4.2.7
   2-Deoxy-D-ribose 1-phosphate ⇌ 2-deoxy-D-ribose 5-phosphate(2-)  (cytoplasm)
   Genes: WP_001172194.1 or AYS24_RS06810
   MetaNetX MNXR4396

Genes: 992069.3.856_2.peg, AYS24_RS02295, 992069.3.855_46.peg, WP_025445459.1, 992069.3.854_31.peg, AYS24_RS06810, WP_001172194.1, AYS24_RS05500, WP_001884289.1, WP_000733551.1, AYS24_RS01965, AYS24_RS01115, WP_000861487.1, 992069.3.157_41.peg, WP_001894619.1, 992069.3.683_42.peg